A KEGG organism pathway
Organism: Bacillus sp. S3 (Prokaryotes > Bacteria > Bacilli > Bacillus)
Genes are placed on KEGG's reference pathway by orthology. The organism may not use every step.

## Reactions
- 1-Acyl-sn-glycerol 3-phosphate => Phosphatidate. Phosphatidate + CoA <=> 1-Acyl-sn-glycerol 3-phosphate + Acyl-CoA (R02241, EC 2.3.1.51). Catalysed by 1-acyl-sn-glycerol-3-phosphate acyltransferase: FAY30_16065.
- 1-Acylglycerol => Glycerol. 1-Acylglycerol + H2O <=> Glycerol + Fatty acid (R01351, EC 3.1.1.23). Catalysed by acylglycerol lipase: FAY30_03985.
- Glycerol => sn-Glycerol 3-phosphate. ATP + Glycerol <=> ADP + sn-Glycerol 3-phosphate (R00847, EC 2.7.1.30). Catalysed by glycerol kinase: glpK (FAY30_08225).
- Acyl phosphate + sn-Glycerol 3-phosphate => 1-Acyl-sn-glycerol 3-phosphate. Acyl phosphate + sn-Glycerol 3-phosphate <=> 1-Acyl-sn-glycerol 3-phosphate + Orthophosphate (R12241, EC 2.3.1.275). Catalysed by acyl phosphate:glycerol-3-phosphate acyltransferase: plsY (FAY30_02160), plsY (FAY30_13030).
- 1,2-Diacyl-sn-glycerol => Phosphatidate. ATP + 1,2-Diacyl-sn-glycerol <=> ADP + Phosphatidate (R02240, EC 2.7.1.107). Catalysed by diacylglycerol kinase (ATP): FAY30_02230.
- Diglucosyldiacylglycerol => Glycerophosphoglycoglycerolipid. Phosphatidylglycerol + Diglucosyldiacylglycerol <=> 1,2-Diacyl-sn-glycerol + Glycerophosphoglycoglycerolipid (R05081, EC 2.7.8.20). Catalysed by lipoteichoic acid synthase: FAY30_09975, FAY30_14810.
- Digalactosyl-diacylglycerol => 1,2-Diacyl-3-beta-D-galactosyl-sn-glycerol. Digalactosyl-diacylglycerol + H2O <=> 1,2-Diacyl-3-beta-D-galactosyl-sn-glycerol + D-Galactose (R04470, EC 3.2.1.22). Catalysed by alpha-galactosidase: FAY30_26880; alpha-galactosidase: FAY30_03260.
- alpha-Kojibiosyldiacylglycerol => Glycerophosphoglycoglycerolipid. Phosphatidylglycerol + alpha-Kojibiosyldiacylglycerol <=> 1,2-Diacyl-sn-glycerol + Glycerophosphoglycoglycerolipid (R10849, EC 2.7.8.20). Catalysed by lipoteichoic acid synthase: FAY30_09975, FAY30_14810.
- D-Glyceraldehyde <=> D-Glycerate. D-Glyceraldehyde + NAD+ + H2O <=> D-Glycerate + NADH + H+ (R01752, EC 1.2.1.3). Catalysed by aldehyde dehydrogenase (NAD+): FAY30_13120, FAY30_23635.
- D-Glycerate => 2-Phospho-D-glycerate. D-Glycerate + ATP <=> 2-Phospho-D-glycerate + ADP (R08572, EC 2.7.1.165). Catalysed by glycerate 2-kinase: FAY30_12575.
- Acyl-[acyl-carrier protein] => Acyl phosphate. Acyl-[acyl-carrier protein] + Orthophosphate <=> Acyl phosphate + Acyl-carrier protein (R12240, EC 2.3.1.274). Catalysed by phosphate acyltransferase: plsX (FAY30_09000).

Name of this pathway: Glycerolipid metabolism - Bacillus sp. S3
KEGG pathway baca00561
Class: Metabolism > Lipid metabolism
